One subsystem of Path2Models BMID000000141322, a genome-scale metabolic model of Rickettsia australis (strain Cutlack): 18 reactions and 14 genes.
The model assigns no subsystems; reactions are grouped by the KEGG pathway of their KEGG reaction, so a group may be only a fragment of its pathway. Arrows are two-way because the pipeline did not curate directions.

- acetoacetate + succinyl-CoA(5-) ⇌ acetoacetyl-CoA(4-) + succinate(2-) in the intracellular. succinyl-CoA:acetoacetate CoA-transferase (EC 2.8.3.5), encoded by MC5_03335 or MC5_03340.
- CoA + acetoacetyl-CoA(4-) ⇌ 2 acetyl-CoA(4-) in the intracellular. Acetyl-CoA:acetyl-CoA C-acetyltransferase (EC 2.3.1.16, 2.3.1.9), encoded by MC5_02035.
- H2O + 3-methylbut-2-enoyl-CoA ⇌ 3-hydroxyisovaleryl-CoA in the intracellular. 3-Hydroxyisopentyl-CoA hydro-lyase (EC 4.2.1.17), encoded by MC5_03745.
- H2O + 2-methylbut-2-enoyl-CoA ⇌ (2S,3S)-3-hydroxy-2-methylbutanoyl-CoA(4-) in the intracellular. (2S,3S)-3-Hydroxy-2-methylbutanoyl-CoA hydro-liase (EC 4.2.1.17), encoded by MC5_03745.
- H(+) + NADH(2-) + 2-methylacetoacetyl-CoA(4-) ⇌ (2S,3S)-3-hydroxy-2-methylbutanoyl-CoA(4-) + NAD(+) in the intracellular. (2S,3S)-3-hydroxy-2-methylbutanoyl-CoA:NAD+ oxidoreductase (EC 1.1.1.178, 1.1.1.35), encoded by MC5_03745.
- H(+) + NADH(2-) + Enzyme N6-(lipoyl)lysine ⇌ dihydrolipoylprotein + NAD(+) in the intracellular. enzyme N6-(dihydrolipoyl)lysine:NAD+ oxidoreductase (EC 1.8.1.4), encoded by MC5_01640 or MC5_04185 or MC5_06865 or MC5_06870 or MC5_04340 or MC5_06200 or MC5_06205.
- dihydrolipoylprotein + 2-methylbutanoyl-CoA ⇌ CoA + [Dihydrolipoyllysine-residue (2-methylpropanoyl)transferase] S-(2-methylbutanoyl)dihydrolipoyllysine in the intracellular. (S)-2-methylbutanoyl-CoA:enzyme N6-(dihydrolipoyl)lysine S-(2-methylbutanoyl)transferase (EC 2.3.1.168), encoded by MC5_01640 or MC5_04185.
- H(+) + [Dihydrolipoyllysine-residue (2-methylpropanoyl)transferase] S-(2-methylbutanoyl)dihydrolipoyllysine + Thiamine diphosphate ⇌ 2-Methyl-1-hydroxybutyl-TPP + Enzyme N6-(lipoyl)lysine in the intracellular. R07604 (EC 1.2.4.4), encoded by MC5_01640 or MC5_04185.
- 2 H(+) + (S)-3-methyl-2-oxovalerate + Thiamine diphosphate ⇌ CO(2) + 2-Methyl-1-hydroxybutyl-TPP in the intracellular. R07603 (EC 1.2.4.4), encoded by MC5_01640 or MC5_04185.
- 3-hydroxy-2-isobutyrate + NAD(+) ⇌ H(+) + NADH(2-) + (S)-methylmalonate semialdehyde in the intracellular. 3-Hydroxy-2-methylpropanoate:NAD+ oxidoreductase (EC 1.1.1.31, 1.1.1.35), encoded by MC5_03745.
- H(+) + NADH(2-) + NH4(+) + 4-methyl-2-oxopentanoate ⇌ L-leucine zwitterion + H2O + NAD(+) in the intracellular. L-leucine:NAD+ oxidoreductase (deaminating) (EC 1.4.1.9), encoded by MC5_04885.
- 4-methyl-2-oxopentanoate + L-glutamate ⇌ L-leucine zwitterion + 2-oxoglutarate in the intracellular. L-Leucine:2-oxoglutarate aminotransferase (EC 2.6.1.42, 2.6.1.6, 2.6.1.67), encoded by MC5_04885.
- 3-methyl-2-oxobutanoate + L-glutamate ⇌ L-valine zwitterion + 2-oxoglutarate in the intracellular. L-Valine:2-oxoglutarate aminotransferase (EC 2.6.1.42, 2.6.1.6), encoded by MC5_04885.
- 2-oxoglutarate + L-isoleucine zwitterion ⇌ (S)-3-methyl-2-oxovalerate + L-glutamate in the intracellular. L-Isoleucine:2-oxoglutarate aminotransferase (EC 2.6.1.42, 2.6.1.67), encoded by MC5_04885.
- H2O + L-isoleucine zwitterion + dioxygen ⇌ NH4(+) + hydrogen peroxide + (S)-3-methyl-2-oxovalerate in the intracellular. L-Isoleucine:oxygen oxidoreductase (deaminating) (EC 1.4.3.2), encoded by MC5_04885.
- H(+) + NADH(2-) + NH4(+) + 3-methyl-2-oxobutanoate ⇌ L-valine zwitterion + H2O + NAD(+) in the intracellular. L-Valine:NAD+ oxidoreductase(deaminating) (EC 1.4.1.23, 1.4.1.9), encoded by MC5_04885.
- H(+) + (S)-methylmalonyl-CoA(5-) + ADP + phosphate ⇌ ATP + bicarbonate + propionyl-CoA(4-) in the intracellular. Propanoyl-CoA:carbon-dioxide ligase (ADP-forming) (EC 6.4.1.3), encoded by MC5_03095 or MC5_03100.
- H2O + methacrylyl-CoA ⇌ (S)-3-hydroxyisobutyryl-CoA in the intracellular. (S)-3-Hydroxyisobutyryl-CoA hydro-lyase (EC 4.2.1.17), encoded by MC5_03745.

Genes: MC5_01640, MC5_04185, MC5_06865, MC5_06870, MC5_04340, MC5_06200, MC5_06205, MC5_02035, MC5_03335, MC5_03340, MC5_03745, MC5_04885, MC5_03095, MC5_03100

Subsystem: Valine, leucine and isoleucine degradation